One subsystem of AGORA2 Bacillus cereus BAG2X1 1, a genome-scale metabolic model of Bacillus cereus BAG2X1 1, version 2.01: 16 reactions and 28 genes.

reaction | equation | compartment | EC | gene rule | PMID
Phosphoacetylglucosamine Mutase | N-acetyl-D-glucosamine 6-phosphate(2-) <-> N-Acetyl-D-glucosamine 1-phosphate | cytosol | 5.4.2.3 | ICU_RS06585 or WP_001046071.1 | -
UDP-N-Acetylglucosamine Diphosphorylase | N-Acetyl-D-glucosamine 1-phosphate + H+ + UTP -> Diphosphate + UDP-N-acetyl-alpha-D-glucosamine(2-) | cytosol | 2.7.7.23 | 1053179.3.5262_5_4.peg | -
UDP-N-acetylglucosamine 2-epimerase | UDP-N-acetyl-alpha-D-glucosamine(2-) <-> UDP-N-acetyl-D-mannosamine | cytosol | 5.1.3.14 | WP_000140116.1 or ICU_RS01545 | -
beta-1,4-N-acetylmannosaminyltransferase | UDP-N-acetyl-D-mannosamine + Undecaprenyl diphospho N-acetyl-glucosamine <-> N-Acetyl-beta-D-mannosaminyl-1,4-N-acetyl-D- glucosaminyldiphosphoundecaprenol + H+ + UDP | cytosol | 2.4.1.187 | ICU_RS00415 | -
UDP-N-acetyl-D-mannosamine oxidoreductase | H2O + 2 NAD+ + UDP-N-acetyl-D-mannosamine -> 3 H+ + 2 NADH + UDP-N-acetyl-D-mannosaminouronate | cytosol | 1.1.1.336 | WP_000994264.1 | -
UDP-N-acetyl-D-glucosamine 2-epimerase (Hydrolysis) | H2O + UDP-N-acetyl-alpha-D-glucosamine(2-) <-> N-acetyl-D-mannosamine + H+ + UDP | cytosol | 3.2.1.183, 5.1.3.14, 5.1.3.7 | WP_000140116.1 or ICU_RS01545 | -
N-acetylneuraminate synthase | N-acetyl-D-mannosamine + H2O + Phosphoenolpyruvate -> N-acetylneuraminate + phosphate | cytosol | 2.5.1.56, 4.1.3.19 | WP_000163112.1 | -
N-Acetyl-D-Mannosamine Kinase | N-acetyl-D-mannosamine + ATP -> N-acetyl-D-mannosamine 6-phosphate(2-) + ADP + H+ | cytosol | 2.7.1.60 | ICU_RS21690 | -
N-Acetylneuraminate 9-Phosphate Pyruvate-Lyase (Pyruvate-Phosphorylating) | N-acetyl-D-mannosamine 6-phosphate(2-) + H2O + Phosphoenolpyruvate -> N-Acetylneuraminate 9-phosphate + phosphate | cytosol | 2.5.1.57 | WP_000163112.1 | -
UDP-N-Acetylglucosamine 4-Epimerase | UDP-N-acetyl-alpha-D-glucosamine(2-) <-> UDP-N-acetyl-D-galactosamine(2-) | cytosol | 5.1.3.7 | ICU_RS01245 or ICU_RS00245 or WP_000486159.1 or ICU_RS23585 or WP_000723146.1 or ICU_RS00270 or ICU_RS01240 or WP_000996522.1 | -
UDP-N-acetylglucosamine 1-carboxyvinyltransferase (EC 2.5.1.7) | Phosphoenolpyruvate + UDP-N-acetyl-alpha-D-glucosamine(2-) <-> phosphate + UDP-N-acetyl-3-O-(1-carboxyvinyl)-D-glucosamine | cytosol | 2.5.1.7 | ICU_RS01080 or WP_000411266.1 or WP_000413262.1 or ICU_RS00835 | -
N-Acetylglucosamine-6-Phosphate Deacetylase | N-acetyl-D-glucosamine 6-phosphate(2-) + H2O -> Acetate + D-Glucosamine 6-phosphate | cytosol | 3.5.1.25 | WP_002095347.1 or ICU_RS06750 | -
Glucosamine-6-Phosphate Deaminase | D-Glucosamine 6-phosphate + H2O -> D-Fructose 6-phosphate + Ammonium | cytosol | 3.5.99.6 | WP_001024108.1 or ICU_RS06755 | -
Glutamine-Fructose-6-Phosphate Transaminase | D-Fructose 6-phosphate + L-glutamine -> D-Glucosamine 6-phosphate + L-glutamate | cytosol | 2.6.1.16 | 1053179.3.4611.peg | -
CDPglucose 4,6-hydro-lyase | CDPglucose -> CDP-4-dehydro-6-deoxy-D-glucose + H2O | cytosol | 4.2.1.45 | WP_000416704.1 or ICU_RS08670 | -
UDPglucosamine 4-epimerase | UDP-glucosamine <-> UDP-galactosamine | cytosol | - | ICU_RS00270 or WP_000723146.1 or ICU_RS01240 or ICU_RS23585 or WP_000486159.1 or ICU_RS00245 or ICU_RS01245 or WP_000996522.1 | -

Subsystem: Aminosugar metabolism